Glutamate metabolism in an organism or community that the file does not name
Subsystem of SRR9205558.asm1 (Gibbons-Lab/2021_microbiome_course_data), a genome-scale metabolic model of an organism or community that the file does not name. It holds 8 reactions and 16 genes.
The model file names no subsystems; reactions are grouped by the subsystem or pathway that their identifiers have in BiGG, VMH, KEGG or MetaCyc, so a group may be only a fragment of its pathway.

1. Glutaminase (GLUNpp), EC 1.4.1.13, 1.4.7.1, 3.5.1.2, 3.5.1.38, 4.3.3.6, 6.3.4.2, 6.3.5.2, 6.3.5.4, 6.3.5.5
   L-Glutamine + H2O -> L-Glutamate + Ammonium  (periplasm)
   Genes: k141_20_80 or k141_27_102

2. Glutamine synthetase (GLNS), EC 6.3.1.2
   ATP + L-Glutamate + Ammonium -> ADP + L-Glutamine + H+ + Phosphate  (cytosol)
   Genes: k141_68_160

3. Glutaminase (GLUN), EC 1.4.1.13, 1.4.7.1, 3.5.1.2, 3.5.1.38, 4.3.3.6, 6.3.4.2, 6.3.5.2, 6.3.5.4, 6.3.5.5
   L-Glutamine + H2O -> L-Glutamate + Ammonium  (cytosol)
   Genes: k141_20_113 or k141_20_114 or k141_20_87 or k141_27_102 or k141_34_3 or k141_39_78 or k141_39_89 or k141_68_176

4. Glutamate Decarboxylase (GLUDC), EC 4.1.1.15
   L-Glutamate + H+ -> 4-Aminobutanoate + CO2  (cytosol)
   Genes: k141_116_57 or k141_34_2

5. Glutamate dehydrogenase  NAD (GLUDxi), EC 1.4.1.2, 1.4.1.3, 1.4.1.4
   L-Glutamate + H2O + NAD+ <-> 2-Oxoglutarate + H+ + NADH + Ammonium  (cytosol)
   Genes: k141_67_55

6. Glutamate dehydrogenase (NADP) (GLUDy), EC 1.4.1.13, 1.4.1.3, 1.4.1.4
   L-Glutamate + H2O + NADP+ <-> 2-Oxoglutarate + H+ + NADPH + Ammonium  (cytosol)
   Genes: k141_67_55 or (k141_20_110 and k141_39_78)

7. Glutamate synthase  NADH2 (GLUSx), EC 1.4.1.14
   2-Oxoglutarate + L-Glutamine + H+ + NADH -> 2 L-Glutamate + NAD+  (cytosol)
   Genes: k141_20_110 or k141_39_78 or k141_87_10 or (k141_20_109 and k141_20_110)

8. Glutamate synthase (NADPH) (GLUSy), EC 1.4.1.13
   2-Oxoglutarate + L-Glutamine + H+ + NADPH -> 2 L-Glutamate + NADP+  (cytosol)
   Genes: k141_20_110 or k141_39_78 or k141_87_10 or (k141_20_109 and k141_20_110) or (k141_20_110 and k141_39_78)